guanosine nucleotides degradation II in an organism or community that the file does not name
Subsystem of C_symbiosum (DriesClose/Validation-PaRMMoSaHN), a genome-scale metabolic model of an organism or community that the file does not name. It holds 28 reactions and 7 genes.

1. Adenosine 5'-monophosphate phosphohydrolase, EC 3.1.3.5
   H2O + AMP -> Phosphate + Adenosine  (cytosol)
   Genes: NOEMGP_10495 or NOEMGP_15690
   KEGG R00183; MetaNetX MNXR102037

2. Adenosine ribohydrolase, EC 3.2.2.1
   H2O + Adenosine -> Adenine + D-Ribose  (cytosol)
   Genes: NOEMGP_18195 or NOEMGP_19175
   KEGG R01245; MetaNetX MNXR95459

3. Xanthosine ribohydrolase, EC 3.2.2.1
   H2O + Xanthosine <-> D-Ribose + XAN  (cytosol)
   Genes: NOEMGP_18195 or NOEMGP_19175
   KEGG R02143; MetaNetX MNXR105245

4. N-D-ribosylpurine ribohydrolase, EC 3.2.2.1
   H2O + Nebularine <-> D-Ribose + Purine  (cytosol)
   Genes: NOEMGP_18195 or NOEMGP_19175
   KEGG R02341; MetaNetX MNXR107451

5. N-D-ribosylpurine ribohydrolase, EC 3.2.2.1
   H2O + Nebularine <-> Purine + beta-D-Ribofuranose  (cytosol)
   Genes: NOEMGP_18195 or NOEMGP_19175

6. Adenosine ribohydrolase, EC 3.2.2.1
   H2O + Adenosine <-> Adenine + beta-D-Ribofuranose  (cytosol)
   Genes: NOEMGP_18195 or NOEMGP_19175

7. Guanosine ribohydrolase, EC 3.2.2.1
   H2O + Guanosine <-> Guanine + beta-D-Ribofuranose  (cytosol)
   Genes: NOEMGP_18195 or NOEMGP_19175

8. Inosine ribohydrolase, EC 3.2.2.1
   H2O + Inosine <-> HYXN + beta-D-Ribofuranose  (cytosol)
   Genes: NOEMGP_18195 or NOEMGP_19175

9. hypoxanthine:NAD+ oxidoreductase, EC 1.17.1.4
   H2O + NAD + HYXN <-> H+ + NADH + XAN  (cytosol)
   Genes: NOEMGP_00290 or NOEMGP_00735 or NOEMGP_00745
   KEGG R01768; MetaNetX MNXR100747

10. Xanthosine ribohydrolase, EC 3.2.2.1
   H2O + Xanthosine <-> XAN + beta-D-Ribofuranose  (cytosol)
   Genes: NOEMGP_18195 or NOEMGP_19175

11. Cytidine-5'-monophosphate phosphohydrolase, EC 3.1.3.5
   H2O + CMP -> Phosphate + Cytidine  (cytosol)
   Genes: NOEMGP_10495 or NOEMGP_15690
   KEGG R00511; MetaNetX MNXR102034

12. Uridine 5'-monophosphate phosphohydrolase, EC 3.1.3.5
   H2O + UMP -> Phosphate + Uridine  (cytosol)
   Genes: NOEMGP_10495 or NOEMGP_15690
   KEGG R00963; MetaNetX MNXR102032

13. Inosine 5'-monophosphate phosphohydrolase, EC 3.1.3.5
   H2O + IMP -> Phosphate + Inosine  (cytosol)
   Genes: NOEMGP_10495 or NOEMGP_15690
   KEGG R01126; MetaNetX MNXR102030

14. Inosine ribohydrolase, EC 3.2.2.1
   H2O + Inosine -> D-Ribose + HYXN  (cytosol)
   Genes: NOEMGP_18195 or NOEMGP_19175
   KEGG R01770; MetaNetX MNXR100844

15. Guanosine 5'-monophosphate phosphohydrolase, EC 3.1.3.5
   H2O + GMP -> Phosphate + Guanosine  (cytosol)
   Genes: NOEMGP_10495 or NOEMGP_15690
   KEGG R01227; MetaNetX MNXR100381

16. Guanosine ribohydrolase, EC 3.2.2.1
   H2O + Guanosine -> D-Ribose + Guanine  (cytosol)
   Genes: NOEMGP_18195 or NOEMGP_19175
   KEGG R01677; MetaNetX MNXR100392

17. Thymidylate 5'-phosphohydrolase, EC 3.1.3.5
   H2O + dTMP -> Phosphate + Thymidine  (cytosol)
   Genes: NOEMGP_10495 or NOEMGP_15690
   KEGG R01569; MetaNetX MNXR102035

18. 2'-Deoxycytidine 5'-monophosphate phosphohydrolase, EC 3.1.3.5
   H2O + dCMP -> Phosphate + Deoxycytidine  (cytosol)
   Genes: NOEMGP_10495 or NOEMGP_15690
   KEGG R01664; MetaNetX MNXR102033

19. 2'-Deoxyguanosine 5'-monophosphate phosphohydrolase, EC 3.1.3.5
   H2O + dGMP -> Phosphate + Deoxyguanosine  (cytosol)
   Genes: NOEMGP_10495 or NOEMGP_15690
   KEGG R01968; MetaNetX MNXR102038

20. 2'-Deoxyadenosine 5'-monophosphate phosphohydrolase, EC 3.1.3.5
   H2O + dAMP -> Phosphate + Deoxyadenosine  (cytosol)
   Genes: NOEMGP_10495 or NOEMGP_15690
   KEGG R02088; MetaNetX MNXR102036

21. 2'-Deoxyuridine 5'-monophosphate phosphohydrolase, EC 3.1.3.5
   H2O + dUMP -> Phosphate + Deoxyuridine  (cytosol)
   Genes: NOEMGP_10495 or NOEMGP_15690
   KEGG R02102; MetaNetX MNXR102028

22. Nicotinamide ribonucleotide phosphohydrolase, EC 3.1.3.5
   H2O + Nicotinamide ribonucleotide -> Phosphate + N-Ribosylnicotinamide  (cytosol)
   Genes: NOEMGP_10495 or NOEMGP_15690
   KEGG R02323; MetaNetX MNXR101970

23. N-Ribosylnicotinamide ribohydrolase, EC 3.2.2.1
   H2O + N-Ribosylnicotinamide -> H+ + D-Ribose + Nicotinamide  (cytosol)
   Genes: NOEMGP_18195 or NOEMGP_19175
   KEGG R01273; MetaNetX MNXR106899

24. N-ribosylnicotinamide ribohydrolase, EC 3.2.2.1
   H2O + N-Ribosylnicotinamide -> H+ + Nicotinamide + beta-D-Ribofuranose  (cytosol)
   Genes: NOEMGP_18195 or NOEMGP_19175

25. Xanthosine 5'-phosphate phosphohydrolase, EC 3.1.3.5
   H2O + XMP -> Phosphate + Xanthosine  (cytosol)
   Genes: NOEMGP_10495 or NOEMGP_15690
   KEGG R02719; MetaNetX MNXR102029

26. Nicotinate D-ribonucleotide phosphohydrolase, EC 3.1.3.5
   H2O + Nicotinate ribonucleotide -> Phosphate + Nicotinate D-ribonucleoside  (cytosol)
   Genes: NOEMGP_10495 or NOEMGP_15690
   KEGG R03346; MetaNetX MNXR102027

27. 5'-ribonucleotide phosphohydrolase, EC 3.1.3.5
   H2O + 5'-Ribonucleotide -> Phosphate + H+ + Ribonucleoside  (cytosol)
   Genes: NOEMGP_10495 or NOEMGP_15690
   KEGG R07297; MetaNetX MNXR110972

28. 5'-nucleotidase (dIMP), EC 3.1.3.5
   H2O + dIMP -> Phosphate + Deoxyinosine  (cytosol)
   Genes: NOEMGP_10495 or NOEMGP_15690